Cardiolipin Biosynthesis CL(14:0(3-OH)/14:0(3-OH)/14:0(3-OH)/14:0(3-OH)) (SMP0670843)

Organism: Escherichia coli (strain B / REL606)
Category: Metabolite Pathway / Metabolic
Propagated by homology from SMP0631230

Summary
Phospholipids are membrane components in E. coli. The major phospholipids of E. coli are phosphatidylethanolamine, phosphatidylglycerol, and cardiolipin. All phospholipids contain sn-glycerol-3-phosphate esterified with fatty acids at the sn-1 and sn-2 positions. The reaction starts from a glycerone phosphate (dihydroxyacetone phosphate) produced in glycolysis. The glycerone phosphate is transformed into an sn-glycerol 3-phosphate (glycerol 3 phosphate) by NADPH-driven glycerol-3-phosphate dehydrogenase. sn-Glycerol 3-phosphate is transformed to a 1-acyl-sn-glycerol 3-phosphate (lysophosphatidic acid). This can be achieved by an sn-glycerol-3-phosphate acyltransferase that interacts either with a long-chain acyl-CoA or with an acyl-[acp]. The 1-acyl-sn-glycerol 3-phosphate is transformed into a 1,2-diacyl-sn-glycerol 3-phosphate (phosphatidic acid) through a 1-acylglycerol-3-phosphate O-acyltransferase. This compound is then converted into a CPD-diacylglycerol through a CTP phosphatidate cytididyltransferase. CPD-diacylglycerol can be transformed either into an L-1-phosphatidylserine or an L-1-phosphatidylglycerol-phosphate through a phosphatidylserine synthase or a phosphatidylglycerophosphate synthase, respectively. The L-1-phosphatidylserine transforms into L-1-phosphatidylethanolamine through a phosphatidylserine decarboxylase. On the other hand, L-1-phosphatidylglycerol-phosphate gets transformed into an L-1-phosphatidyl-glycerol through a phosphatidylglycerophosphatase. These 2 products combine to produce a cardiolipin and an ethanolamine. The L-1 phosphatidyl-glycerol can also interact with cardiolipin synthase resulting in a glycerol and a cardiolipin.